One subsystem of AGORA2 Escherichia coli KTE188, a genome-scale metabolic model of Escherichia coli KTE188, version 2.01: 3 reactions and 2 genes.

1. 3-oxoadipyl-CoA thiolase, EC 2.3.1.174
   Coenzyme A + 3-Oxoadipyl-CoA → Acetyl-CoA + Succinyl-CoA  (cytosol)

2. 1,2-dihydrodihydroxybenzoate dehydrogenase, EC 1.3.1.25
   cis-1,2-dihydroxycyclohexa-3,5-diene-1-carboxylate + Nicotinamide adenine dinucleotide → Catechol + Carbon dioxide + proton + Nicotinamide adenine dinucleotide - reduced  (cytosol)
   Genes: WP_000347672.1

3. benzoylformate carboxy-lyase
   Benzoylformate + proton ⇌ Benzaldehyde + Carbon dioxide  (cytosol)
   Genes: A13M_RS0124495

Genes: WP_000347672.1, A13M_RS0124495

Subsystem: Benzoate degradation